One subsystem of Clostridium beijerincki beijerinckii NCIMB 8052 (ModelSEED/ProjectNotebooks), a genome-scale metabolic model of an organism or community that the file does not name: 6 reactions and 5 genes.
The model file names no subsystems; reactions are grouped by the subsystem or pathway that their identifiers have in BiGG, VMH, KEGG or MetaCyc, so a group may be only a fragment of its pathway.

1. citrate hydro-lyase, EC 4.2.1.3, 4.2.1.4
   Citrate ⇌ H2O + cis-Aconitate  (cytosol)
   Genes: peg_70

2. isocitrate hydro-lyase, EC 4.2.1.3
   Isocitrate ⇌ H2O + cis-Aconitate  (cytosol)
   Genes: peg_70

3. (S)-Malate hydro-lyase, EC 4.2.1.2
   L-Malate ⇌ H2O + Fumarate  (cytosol)
   Genes: peg_189 and peg_190

4. Isocitrate:NADP+ oxidoreductase (decarboxylating), EC 1.1.1.42
   Isocitrate + NADP ⇌ H+ + Oxalosuccinate + NADPH  (cytosol)
   Genes: peg_4119

5. Oxalosuccinate:NADP+ oxidoreductase (decarboxylating), EC 1.1.1.42, 4.1.1.-
   H+ + Oxalosuccinate → CO2 + 2-Oxoglutarate  (cytosol)
   Genes: peg_4119

6. Pyruvate:carbon-dioxide ligase (ADP-forming), EC 6.4.1.1
   ATP + Pyruvate + H2CO3 ⇌ H+ + Oxaloacetate + ADP + Phosphate  (cytosol)
   Genes: peg_4876

Genes: peg_70, peg_189, peg_190, peg_4119, peg_4876

Subsystem: Citrate cycle (TCA cycle)